Ubiquinone and other terpenoid-quinone biosynthesis in Enterococcus faecalis 7430821 4
Subsystem of AGORA2 Enterococcus faecalis 7430821 4, a genome-scale metabolic model of Enterococcus faecalis 7430821 4, version 2.01. It holds 24 reactions and 10 genes.

1. Chorismate pyruvate lyase, EC 4.1.3.40
   chorismate => 4-hydroxybenzoate + Pyruvate  (cytosol)

2. Hydroxybenzoate octaprenyltransferase, EC 2.5.1.39
   4-hydroxybenzoate + all-trans-Octaprenyl diphosphate => 3-Octaprenyl-4-hydroxybenzoate + Diphosphate  (cytosol)

3. Octaprenyl-hydroxybenzoate decarboxylase, EC 4.1.1.-
   3-Octaprenyl-4-hydroxybenzoate + H+ => 2-Octaprenylphenol + CO2  (cytosol)

4. 2-Octaprenylphenol hydroxylase (anaerobic)
   2-Octaprenylphenol + 2 ATP + 3 H2O + NAD+ => 2-Octaprenyl-6-hydroxyphenol + 2 ADP + 3 H+ + NADH + 2 phosphate  (cytosol)

5. 2-octaprenyl-6-hydroxyphenol methylase, EC 2.1.1.222, 2.1.1.64
   2-Octaprenyl-6-hydroxyphenol + S-Adenosyl-L-methionine => 2-Octaprenyl-6-methoxyphenol + S-Adenosyl-L-homocysteine + H+  (cytosol)

6. 2-octaprenyl-6-methoxyphenol hydroxylase (anaerobic), EC 1.14.13.-
   2-Octaprenyl-6-methoxyphenol + 2 ATP + 3 H2O + NAD+ => 2-Octaprenyl-6-methoxy-1,4-benzoquinol + 2 ADP + 3 H+ + NADH + 2 phosphate  (cytosol)

7. 2-Octaprenyl-6-methoxy-benzoquinol methylase, EC 2.1.1.201
   2-Octaprenyl-6-methoxy-1,4-benzoquinol + S-Adenosyl-L-methionine => 2-Octaprenyl-3-methyl-6-methoxy- 1,4-benzoquinol + S-Adenosyl-L-homocysteine + H+  (cytosol)

8. 2-Octaprenyl-3-methyl-6-methoxy-1,4-benzoquinol hydroxylase (anaerobic), EC 1.14.13.-
   2-Octaprenyl-3-methyl-6-methoxy- 1,4-benzoquinol + 2 ATP + 3 H2O + NAD+ => 2-Octaprenyl-3-methyl-5-hydroxy-6-methoxy-1,4-benzoquinol + 2 ADP + 3 H+ + NADH + 2 phosphate  (cytosol)

9. 3-Dimethylubiquinonol 3-methyltransferase, EC 2.1.1.64
   2-Octaprenyl-3-methyl-5-hydroxy-6-methoxy-1,4-benzoquinol + S-Adenosyl-L-methionine => S-Adenosyl-L-homocysteine + H+ + Ubiquinol-8  (cytosol)

10. S-adenosylmethione,2-demthylmenaquinone methyltransferase (menaquinone 7)
   S-Adenosyl-L-homocysteine + Menaquinol 7 + NADP+ => 2-Demethylmenaquinone 7 + S-Adenosyl-L-methionine + NADPH  (cytosol)

11. 1,4-dihydroxy-2-naphthoate polyprenyltransferase, EC 2.5.1.74
   2-Demethylmenaquinone 7 + CO2 + NADH + Diphosphate => 1,4-Dihydroxy-2-naphthoate + all-trans-Heptaprenyl diphosphate + NAD+  (cytosol)

12. 1,4-dihydroxy-2-naphthoate octaprenyltransferase
   1,4-Dihydroxy-2-naphthoate + all-trans-Octaprenyl diphosphate => 2-Demethylmenaquinone 8 + CO2 + H+ + Diphosphate  (cytosol)
   Genes: 1151208.3.604.peg or 1151208.3.2009.peg

13. S-adenosylmethione:2-demthylmenaquinone methyltransferase (menaquinone 8)
   2-Demethylmenaquinone 8 + S-Adenosyl-L-methionine <=> S-Adenosyl-L-homocysteine + H+ + Menaquinone 8  (cytosol)

14. 1,4-dihydroxy-2-naphthoate octaprenyltransferase, EC 2.5.1.74
   1,4-Dihydroxy-2-naphthoate + H+ + all-trans-Octaprenyl diphosphate => 2-Demethylmenaquinol 8 + CO2 + Diphosphate  (cytosol)

15. S-adenosylmethione:2-demthylmenaquinole methyltransferase (menaquinone 8), EC 2.1.1.163
   2-Demethylmenaquinol 8 + S-Adenosyl-L-methionine => S-Adenosyl-L-homocysteine + H+ + Menaquinol 8  (cytosol)

16. 2 succinyl 6 hydroxy 2 4 cyclohexadiene 1 carboxylate synthase, EC 4.2.99.20, 2.2.1.9
   2-Oxoglutarate + H+ + Isochorismate <=> 2-Succinyl-6-hydroxy-2,4-cyclohexadiene-1-carboxylate + CO2 + Pyruvate  (cytosol)

17. O-succinylbenzoate-CoA synthase, EC 4.2.1.-
   2-Succinyl-6-hydroxy-2,4-cyclohexadiene-1-carboxylate => H2O + o-Succinylbenzoate  (cytosol)
   Genes: 1151208.3.2681.peg

18. o-succinylbenzoate-CoA ligase, EC 6.2.1.26
   ATP + CoA + o-Succinylbenzoate => AMP + Diphosphate + O-Succinylbenzoyl-CoA  (cytosol)
   Genes: 1151208.3.2677.peg

19. 1,4-dihydroxy-2-naphthoyl-CoA synthase
   H+ + O-Succinylbenzoyl-CoA => 1,4-Dihydroxy-2-naphthoyl-CoA + H2O  (cytosol)
   Genes: QAA_RS17025

20. 1,4-dihydroxy-2-naphthoyl-CoA hydrolase
   1,4-Dihydroxy-2-naphthoyl-CoA + H2O => CoA + 1,4-Dihydroxy-2-naphthoate + H+  (cytosol)
   Genes: 1151208.3.2675.peg

21. naphthoate synthase, EC 4.1.3.36
   O-Succinylbenzoyl-CoA => CoA + 1,4-Dihydroxy-2-naphthoate  (cytosol)
   Genes: 1151208.3.2676.peg

22. isochorismate synthase, EC 5.4.99.6
   chorismate <=> Isochorismate  (cytosol)
   Genes: 1151208.3.2678.peg

23. 2-succinyl-5-enolpyruvyl-6-hydroxy-3-cyclohexene-1-carboxylic-acid synthase, EC 2.2.1.9
   2-Oxoglutarate + H+ + Isochorismate => 2-Succinyl-5-enolpyruvyl-6-hydroxy-3-cyclohexene-1-carboxylate + CO2  (cytosol)
   Genes: 1151208.3.2679.peg

24. 2-succinyl-6-hydroxy-2,4-cyclohexadiene-1-carboxylate synthase, EC 4.2.99.20
   2-Succinyl-5-enolpyruvyl-6-hydroxy-3-cyclohexene-1-carboxylate => 2-Succinyl-6-hydroxy-2,4-cyclohexadiene-1-carboxylate + Pyruvate  (cytosol)
   Genes: 1151208.3.2680.peg

Genes: 1151208.3.604.peg, 1151208.3.2009.peg, QAA_RS17025, 1151208.3.2678.peg, 1151208.3.2675.peg, 1151208.3.2676.peg, 1151208.3.2679.peg, 1151208.3.2680.peg, 1151208.3.2677.peg, 1151208.3.2681.peg